One subsystem of SRR9220233.asm1 (Gibbons-Lab/2021_microbiome_course_data), a genome-scale metabolic model of an organism or community that the file does not name: 49 reactions and 24 genes.
The model file names no subsystems; reactions are grouped by the subsystem or pathway that their identifiers have in BiGG, VMH, KEGG or MetaCyc, so a group may be only a fragment of its pathway.

1. D-alanine-D-alanine ligase (reversible), EC 6.3.2.4
   2 D-Alanine + ATP <-> ADP + D-Alanyl-D-alanine + H+ + Phosphate  (cytosol)
   Genes: k141_20_310

2. UDP-N-acetylmuramoyl-L-alanyl-D-glutamyl-meso-2,6-diaminopimeloyl-D-alanyl-D-alanine synthetase, EC 6.3.2.10
   D-Alanyl-D-alanine + ATP + UDP-N-acetylmuramoyl-L-alanyl-D-gamma-glutamyl-meso-2,6-diaminopimelate -> ADP + H+ + Phosphate + UDP-N-acetylmuramoyl-L-alanyl-D-glutamyl-meso-2,6-diaminopimeloyl-D-alanyl-D-alanine  (cytosol)
   Genes: k141_17_132

3. Phospho-N-acetylmuramoyl-pentapeptide-transferase (meso-2,6-diaminopimelate), EC 2.7.8.13
   Undecaprenyl phosphate + UDP-N-acetylmuramoyl-L-alanyl-D-glutamyl-meso-2,6-diaminopimeloyl-D-alanyl-D-alanine -> Undecaprenyl-diphospho-N-acetylmuramoyl-L-alanyl-D-glutamyl-meso-2,6-diaminopimeloyl-D-alanyl-D-alanine + UMP  (cytosol)
   Genes: k141_17_131

4. UDP-N-acetylglucosamine-N-acetylmuramyl-(pentapeptide)pyrophosphoryl-undecaprenol N-acetylglucosamine transferase, EC 2.4.1.227
   UDP-N-acetyl-D-glucosamine + Undecaprenyl-diphospho-N-acetylmuramoyl-L-alanyl-D-glutamyl-meso-2,6-diaminopimeloyl-D-alanyl-D-alanine -> H+ + Undecaprenyl-diphospho-N-acetylmuramoyl-(N-acetylglucosamine)-L-ala-D-glu-meso-2,6-diaminopimeloyl-D-ala-D-ala + UDP  (cytosol)
   Genes: k141_17_128

5. Ethanolamine ammonia-lyase, EC 4.3.1.7
   Ethanolamine -> Acetaldehyde + Ammonium  (cytosol)

6. Fatty-acid-CoA ligase (decanoate transport via vectoral Co-A coupling)
   ATP [cytosol] + CoA [cytosol] + Decanoate (n-C10:0) [periplasm] + H+ [periplasm] -> AMP [cytosol] + Decanoyl-CoA (n-C10:0CoA) [cytosol] + H+ [cytosol] + Diphosphate [cytosol]
   Genes: k141_12_289 or k141_12_350

7. Fatty-acid-CoA thioesterase (decanoate), EC 3.1.2.2
   Decanoyl-CoA (n-C10:0CoA) + H2O -> CoA + Decanoate (n-C10:0) + H+  (cytosol)
   Genes: k141_20_72

8. Fatty-acid-CoA ligase (dodecanoate transport via vectoral Co-A coupling)
   ATP [cytosol] + CoA [cytosol] + Dodecanoate (n-C12:0) [periplasm] + H+ [periplasm] -> AMP [cytosol] + Dodecanoyl-CoA (n-C12:0CoA) [cytosol] + H+ [cytosol] + Diphosphate [cytosol]
   Genes: k141_12_289 or k141_12_350

9. Fatty-acid-CoA thioesterase (dodecanoate), EC 3.1.2.2
   Dodecanoyl-CoA (n-C12:0CoA) + H2O -> CoA + Dodecanoate (n-C12:0) + H+  (cytosol)
   Genes: k141_20_72

10. Acyl-[acyl-carrier-protein] synthetase  (n-C12:0), EC 6.2.1.
   Acyl carrier protein + ATP + Dodecanoate (n-C12:0) -> AMP + Dodecanoyl-ACP (n-C12:0ACP) + Diphosphate  (cytosol)
   Genes: k141_14_6

11. Fatty-acyl-ACP hydrolase, EC 3.1.2.21
   Dodecanoyl-ACP (n-C12:0ACP) + H2O -> Acyl carrier protein + Dodecanoate (n-C12:0) + H+  (cytosol)
   Genes: k141_20_239

12. Acyl-[acyl-carrier-protein] synthetase  (n-C14:1), EC 6.2.1.20
   Acyl carrier protein + ATP + Tetradecenoate (n-C14:1) -> AMP + Diphosphate + Cis-tetradec-7-enoyl-[acyl-carrier protein] (n-C14:1)  (cytosol)
   Genes: k141_14_6

13. Fatty-acyl-ACP hydrolase, EC 3.1.2.14
   H2O + Cis-tetradec-7-enoyl-[acyl-carrier protein] (n-C14:1) -> Acyl carrier protein + H+ + Tetradecenoate (n-C14:1)  (cytosol)
   Genes: k141_20_239

14. Acyl-[acyl-carrier-protein] synthetase  (n-C16:1)
   Acyl carrier protein + ATP + Hexadecenoate (n-C16:1) -> AMP + Cis-hexadec-9-enoyl-[acyl-carrier protein] (n-C16:1) + Diphosphate  (cytosol)
   Genes: k141_14_6

15. Fatty-acyl-ACP hydrolase, EC 3.1.2.14
   H2O + Cis-hexadec-9-enoyl-[acyl-carrier protein] (n-C16:1) -> Acyl carrier protein + H+ + Hexadecenoate (n-C16:1)  (cytosol)
   Genes: k141_20_239

16. Acyl-[acyl-carrier-protein] synthetase  (n-C8:0), EC 6.2.1.
   Acyl carrier protein + ATP + Octanoate (n-C8:0) -> AMP + Octanoyl-ACP (n-C8:0ACP) + Diphosphate  (cytosol)
   Genes: k141_14_6

17. Fatty-acyl-ACP hydrolase, EC 3.1.2.21
   H2O + Octanoyl-ACP (n-C8:0ACP) -> Acyl carrier protein + H+ + Octanoate (n-C8:0)  (cytosol)

18. Fatty-acid-CoA ligase (tetradecanoate transport via vectoral Co-A coupling)
   ATP [cytosol] + CoA [cytosol] + H+ [periplasm] + Tetradecanoate (n-C14:0) [periplasm] -> AMP [cytosol] + H+ [cytosol] + Diphosphate [cytosol] + Tetradecanoyl-CoA (n-C14:0CoA) [cytosol]
   Genes: k141_12_289 or k141_12_350

19. Fatty-acid-CoA thioesterase (tetradecanoate), EC 3.1.2.2
   H2O + Tetradecanoyl-CoA (n-C14:0CoA) -> CoA + H+ + Tetradecanoate (n-C14:0)  (cytosol)
   Genes: k141_20_72

20. Fatty-acid-CoA ligase (tetradecenoate transport via vectoral Co-A coupling)
   ATP [cytosol] + CoA [cytosol] + H+ [periplasm] + Tetradecenoate (n-C14:1) [periplasm] -> AMP [cytosol] + H+ [cytosol] + Diphosphate [cytosol] + Tetradecenoyl-CoA (n-C14:1CoA) [cytosol]
   Genes: k141_12_289 or k141_12_350

21. Fatty-acid-CoA thioesterase (tetradecenoate)
   H2O + Tetradecenoyl-CoA (n-C14:1CoA) -> CoA + H+ + Tetradecenoate (n-C14:1)  (cytosol)
   Genes: k141_20_72

22. Fatty-acid-CoA ligase (hexadecanoate transport via vectoral Co-A coupling)
   ATP [cytosol] + CoA [cytosol] + H+ [periplasm] + Hexadecanoate (n-C16:0) [periplasm] -> AMP [cytosol] + H+ [cytosol] + Palmitoyl-CoA (n-C16:0CoA) [cytosol] + Diphosphate [cytosol]
   Genes: k141_12_289 or k141_12_350

23. Fatty-acid-CoA thioesterase (hexadecanoate), EC 3.1.2.2, 3.1.2.22
   H2O + Palmitoyl-CoA (n-C16:0CoA) -> CoA + H+ + Hexadecanoate (n-C16:0)  (cytosol)
   Genes: k141_20_72

24. Fatty-acid-CoA ligase (hexadecenoate transport via vectoral Co-A coupling)
   ATP [cytosol] + CoA [cytosol] + H+ [periplasm] + Hexadecenoate (n-C16:1) [periplasm] -> AMP [cytosol] + H+ [cytosol] + Hexadecenoyl-CoA (n-C16:1CoA) [cytosol] + Diphosphate [cytosol]
   Genes: k141_12_289 or k141_12_350

25. Fatty-acid-CoA thioesterase (hexadecenoate)
   H2O + Hexadecenoyl-CoA (n-C16:1CoA) -> CoA + H+ + Hexadecenoate (n-C16:1)  (cytosol)
   Genes: k141_20_72

26. Fatty-acid-CoA ligase (octadecanoate transport via vectoral Co-A coupling)
   ATP [cytosol] + CoA [cytosol] + H+ [periplasm] + Octadecanoate (n-C18:0) [periplasm] -> AMP [cytosol] + H+ [cytosol] + Diphosphate [cytosol] + Stearoyl-CoA (n-C18:0CoA) [cytosol]
   Genes: k141_12_289 or k141_12_350

27. Fatty-acid-CoA thioesterase (octadecanoate), EC 3.1.2.2
   H2O + Stearoyl-CoA (n-C18:0CoA) -> CoA + H+ + Octadecanoate (n-C18:0)  (cytosol)
   Genes: k141_20_72

28. Fatty-acid-CoA ligase (octadecenoate transport via vectoral Co-A coupling)
   ATP [cytosol] + CoA [cytosol] + H+ [periplasm] + Octadecenoate (n-C18:1) [periplasm] -> AMP [cytosol] + H+ [cytosol] + Octadecenoyl-CoA (n-C18:1CoA) [cytosol] + Diphosphate [cytosol]
   Genes: k141_12_289 or k141_12_350

29. Fatty-acid-CoA thioesterase (octadecenoate)
   H2O + Octadecenoyl-CoA (n-C18:1CoA) -> CoA + H+ + Octadecenoate (n-C18:1)  (cytosol)
   Genes: k141_20_72

30. Fatty-acid-CoA ligase (hexanoate transport via vectoral Co-A coupling)
   ATP [cytosol] + CoA [cytosol] + H+ [periplasm] + Hexanoate (n-C6:0) [periplasm] -> AMP [cytosol] + H+ [cytosol] + Hexanoyl-CoA (n-C6:0CoA) [cytosol] + Diphosphate [cytosol]
   Genes: k141_12_289 or k141_12_350

31. Fatty-acid-CoA thioesterase (hexanoate)
   H2O + Hexanoyl-CoA (n-C6:0CoA) -> CoA + H+ + Hexanoate (n-C6:0)  (cytosol)
   Genes: k141_20_72

32. Fatty-acid-CoA ligase (octanoate transport via vectoral Co-A coupling)
   ATP [cytosol] + CoA [cytosol] + H+ [periplasm] + Octanoate (n-C8:0) [periplasm] -> AMP [cytosol] + H+ [cytosol] + Octanoyl-CoA (n-C8:0CoA) [cytosol] + Diphosphate [cytosol]
   Genes: k141_12_289 or k141_12_350

33. Fatty-acid-CoA thioesterase (octanoate)
   H2O + Octanoyl-CoA (n-C8:0CoA) -> CoA + H+ + Octanoate (n-C8:0)  (cytosol)
   Genes: k141_20_72

34. Glucosamine-1-phosphate N-acetyltransferase, EC 2.3.1.157, 2.3.1.4
   Acetyl-CoA + D-Glucosamine 1-phosphate -> N-Acetyl-D-glucosamine 1-phosphate + CoA + H+  (cytosol)
   Genes: k141_12_356

35. UDP-N-acetylglucosamine diphosphorylase, EC 2.7.7.23
   N-Acetyl-D-glucosamine 1-phosphate + H+ + UTP -> Diphosphate + UDP-N-acetyl-D-glucosamine  (cytosol)
   Genes: k141_12_356

36. UDP-N-acetylglucosamine 1-carboxyvinyltransferase, EC 2.5.1.7
   Phosphoenolpyruvate + UDP-N-acetyl-D-glucosamine -> Phosphate + UDP-N-acetyl-3-O-(1-carboxyvinyl)-D-glucosamine  (cytosol)
   Genes: k141_20_313

37. UDP-N-acetylenolpyruvoylglucosamine reductase, EC 1.3.1.98
   H+ + NADPH + UDP-N-acetyl-3-O-(1-carboxyvinyl)-D-glucosamine -> NADP+ + UDP-N-acetylmuramate  (cytosol)
   Genes: k141_20_200

38. UDP-N-acetylmuramoyl-L-alanine synthetase, EC 6.3.2.8
   L-Alanine + ATP + UDP-N-acetylmuramate -> ADP + H+ + Phosphate + UDP-N-acetylmuramoyl-L-alanine  (cytosol)
   Genes: k141_17_127 or k141_20_393

39. UDP-N-acetylmuramoyl-L-alanyl-D-glutamate synthetase, EC 6.3.2.9
   ATP + D-Glutamate + UDP-N-acetylmuramoyl-L-alanine -> ADP + H+ + Phosphate + UDP-N-acetylmuramoyl-L-alanyl-D-glutamate  (cytosol)
   Genes: k141_17_130

40. UDP-N-acetylmuramoyl-L-alanyl-D-glutamyl-meso-2,6-diaminopimelate synthetase, EC 6.3.2.13
   Meso-2,6-Diaminoheptanedioate + ATP + UDP-N-acetylmuramoyl-L-alanyl-D-glutamate -> ADP + H+ + Phosphate + UDP-N-acetylmuramoyl-L-alanyl-D-gamma-glutamyl-meso-2,6-diaminopimelate  (cytosol)
   Genes: k141_17_113 or k141_17_130 or k141_17_132

41. UTP-glucose-1-phosphate uridylyltransferase (irreversible), EC 2.7.7.64, 2.7.7.9
   D-Glucose 1-phosphate + H+ + UTP -> Diphosphate + UDPglucose  (cytosol)
   Genes: k141_12_432 or k141_14_94

42. Glutamine-fructose-6-phosphate transaminase, EC 2.6.1.16
   D-Fructose 6-phosphate + L-Glutamine -> D-Glucosamine 6-phosphate + L-Glutamate  (cytosol)
   Genes: k141_20_5

43. Phosphoglucosamine mutase, EC 5.4.2.10
   D-Glucosamine 1-phosphate <-> D-Glucosamine 6-phosphate  (cytosol)
   Genes: k141_18_3

44. Glutamate racemase, EC 5.1.1.3
   D-Glutamate <-> L-Glutamate  (cytosol)
   Genes: k141_17_208

45. Myo-inositol 1-phosphatase, EC 3.1.3.25
   H2O + 1D-myo-Inositol 1-phosphate -> Myo-Inositol + Phosphate  (cytosol)
   Genes: k141_12_93

46. Undecaprenyl-diphosphatase
   H2O + Undecaprenyl diphosphate -> H+ + Phosphate + Undecaprenyl phosphate  (cytosol)
   Genes: k141_12_418

47. Undecaprenyl-diphosphatase (periplasm)
   H2O + Undecaprenyl diphosphate -> H+ + Phosphate + Undecaprenyl phosphate  (extracellular space)
   Genes: k141_12_418

48. GDP-mannose phyrophosphatase, EC 3.6.1.-, 3.6.1.21
   GDP-D-mannose + H2O -> GMP + 2 H+ + D-Mannose 1-phosphate  (cytosol)

49. Mannose-1-phosphate guanylyltransferase (GDP), EC 2.7.7.22
   GDP + H+ + D-Mannose 1-phosphate -> GDP-D-mannose + Phosphate  (cytosol)
   Genes: k141_12_281

Subsystem: Cell Envelope Biosynthesis